Transport reactions in Homo sapiens (part 4 of 20)
Subsystem of humanGEM (SysBioChalmers/EnzymeConstrained_humanModels), a genome-scale metabolic model of Homo sapiens. It holds 4247 reactions and 635 genes.

474. Glycochenodeoxycholic acid 3-sulfate ABC bile acid transporter
   ATP [cytosol] + H2O [cytosol] + Glycochenodeoxycholic acid 3-sulfate [cytosol] => ADP [cytosol] + H+ [cytosol] + Pi [cytosol] + Glycochenodeoxycholic acid 3-sulfate [extracellular]
   Genes: ABCC2 or ABCC3 or ABCG2 or ABCC4
   Evidence: PMID 19131563, 25210150

475. Glycodeoxycholic acid 3-sulfate via bicarbonate countertransport
   HCO3- [cytosol] + Glycodeoxycholic acid 3-sulfate [extracellular] <=> HCO3- [extracellular] + Glycodeoxycholic acid 3-sulfate [cytosol]
   Genes: SLCO1B3 or SLCO1B1
   Evidence: PMID 19131563

476. Glycodeoxycholic acid 3-sulfate ABC bile acid transporter
   ATP [cytosol] + H2O [cytosol] + Glycodeoxycholic acid 3-sulfate [cytosol] => ADP [cytosol] + H+ [cytosol] + Pi [cytosol] + Glycodeoxycholic acid 3-sulfate [extracellular]
   Genes: ABCC2 or ABCC3 or ABCG2 or ABCC4
   Evidence: PMID 19131563, 25210150

477. Glycoursodeoxycholic acid 3-sulfate via bicarbonate countertransport
   HCO3- [cytosol] + Glycoursodeoxycholic acid 3-sulfate [extracellular] <=> HCO3- [extracellular] + Glycoursodeoxycholic acid 3-sulfate [cytosol]
   Genes: SLCO1B3 or SLCO1B1
   Evidence: PMID 19131563

478. Glycoursodeoxycholic acid 3-sulfate ABC bile acid transporter
   ATP [cytosol] + H2O [cytosol] + Glycoursodeoxycholic acid 3-sulfate [cytosol] => ADP [cytosol] + H+ [cytosol] + Pi [cytosol] + Glycoursodeoxycholic acid 3-sulfate [extracellular]
   Genes: ABCC2 or ABCC3 or ABCG2 or ABCC4
   Evidence: PMID 19131563, 25210150

479. hyocholic acid transport via bicarbonate countertransport
   HCO3- [cytosol] + Hyocholic acid; gamma-Muricholate [extracellular] <=> HCO3- [extracellular] + Hyocholic acid; gamma-Muricholate [cytosol]
   Genes: SLCO1B3 or SLCO1B1 or SLC51A or SLC51B
   Evidence: PMID 25210150, 26579438

480. hyocholic acid ABC bile acid transporter
   ATP [cytosol] + H2O [cytosol] + Hyocholic acid; gamma-Muricholate [cytosol] => ADP [cytosol] + H+ [cytosol] + Pi [cytosol] + Hyocholic acid; gamma-Muricholate [extracellular]
   Genes: ABCC2 or ABCB11 or ABCC3 or ENSG00000276582
   Evidence: PMID 25210150, 26579438

481. hyocholic acid transport via sodium cotransport
   2 Na+ [extracellular] + Hyocholic acid; gamma-Muricholate [extracellular] => 2 Na+ [cytosol] + Hyocholic acid; gamma-Muricholate [cytosol]
   Genes: SLC10A1 or SLC10A2
   Evidence: PMID 25210150, 26579438

482. Bile salt transport (hyocholic acid)
   Hyocholic acid; gamma-Muricholate [cytosol] <=> Hyocholic acid; gamma-Muricholate [endoplasmic reticulum]
   Evidence: PMID 15975683

483. Isochenodeoxycholic acid transport via bicarbonate countertransport
   HCO3- [cytosol] + Isochenodeoxycholic acid; 3beta,7alpha-Dihydroxy-5beta-cholanic acid [extracellular] <=> HCO3- [extracellular] + Isochenodeoxycholic acid; 3beta,7alpha-Dihydroxy-5beta-cholanic acid [cytosol]
   Genes: SLCO1B3 or SLCO1B1 or SLC51A or SLC51B
   Evidence: PMID 25210150, 26579438

484. Isochenodeoxycholic acid ABC bile acid transporter
   ATP [cytosol] + H2O [cytosol] + Isochenodeoxycholic acid; 3beta,7alpha-Dihydroxy-5beta-cholanic acid [cytosol] => ADP [cytosol] + H+ [cytosol] + Pi [cytosol] + Isochenodeoxycholic acid; 3beta,7alpha-Dihydroxy-5beta-cholanic acid [extracellular]
   Genes: ABCC2 or ABCB11 or ABCC3 or ABCC4 or ENSG00000276582
   Evidence: PMID 25210150, 26579438, 23506869

485. Isochenodeoxycholic acid transport via sodium cotransport
   2 Na+ [extracellular] + Isochenodeoxycholic acid; 3beta,7alpha-Dihydroxy-5beta-cholanic acid [extracellular] => 2 Na+ [cytosol] + Isochenodeoxycholic acid; 3beta,7alpha-Dihydroxy-5beta-cholanic acid [cytosol]
   Genes: SLC10A1 or SLC10A2
   Evidence: PMID 25210150, 26579438

486. Isocholic acid transport via bicarbonate countertransport
   HCO3- [cytosol] + Isochenodeoxycholic acid; 3beta,7alpha,12alpha-Trihydroxy-5beta-cholanic acid [extracellular] <=> HCO3- [extracellular] + Isochenodeoxycholic acid; 3beta,7alpha,12alpha-Trihydroxy-5beta-cholanic acid [cytosol]
   Genes: SLCO1B3 or SLCO1B1 or SLC51A or SLC51B
   Evidence: PMID 25210150, 26579438

487. Isocholic acid ABC bile acid transporter
   ATP [cytosol] + H2O [cytosol] + Isochenodeoxycholic acid; 3beta,7alpha,12alpha-Trihydroxy-5beta-cholanic acid [cytosol] => ADP [cytosol] + H+ [cytosol] + Pi [cytosol] + Isochenodeoxycholic acid; 3beta,7alpha,12alpha-Trihydroxy-5beta-cholanic acid [extracellular]
   Genes: ABCC2 or ABCB11 or ABCC3 or ABCC4 or ENSG00000276582
   Evidence: PMID 25210150, 26579438, 23506869

488. Isocholic acid transport via sodium cotransport
   2 Na+ [extracellular] + Isochenodeoxycholic acid; 3beta,7alpha,12alpha-Trihydroxy-5beta-cholanic acid [extracellular] => 2 Na+ [cytosol] + Isochenodeoxycholic acid; 3beta,7alpha,12alpha-Trihydroxy-5beta-cholanic acid [cytosol]
   Genes: SLC10A1 or SLC10A2
   Evidence: PMID 25210150, 26579438

489. Lithocholic acid 3-sulfate transport via bicarbonate countertransport
   HCO3- [cytosol] + Lithocholic acid 3-sulfate [extracellular] <=> HCO3- [extracellular] + Lithocholic acid 3-sulfate [cytosol]
   Genes: SLCO1B3 or SLCO1B1
   Evidence: PMID 19131563

490. Lithocholic acid 3-sulfate ABC bile acid transporter
   ATP [cytosol] + H2O [cytosol] + Lithocholic acid 3-sulfate [cytosol] => ADP [cytosol] + H+ [cytosol] + Pi [cytosol] + Lithocholic acid 3-sulfate [extracellular]
   Genes: ABCC2 or ABCC3 or ABCG2 or ABCC4
   Evidence: PMID 19131563, 25210150

491. Taurocholic acid 3-sulfate transport via bicarbonate countertransport
   HCO3- [cytosol] + Taurocholic acid 3-sulfate [extracellular] <=> HCO3- [extracellular] + Taurocholic acid 3-sulfate [cytosol]
   Genes: SLCO1B3 or SLCO1B1
   Evidence: PMID 19131563

492. Taurochenodeoxycholic acid 3-sulfate transport via bicarbonate countertransport
   HCO3- [cytosol] + Taurochenodeoxycholic acid 3-sulfate [extracellular] <=> HCO3- [extracellular] + Taurochenodeoxycholic acid 3-sulfate [cytosol]
   Genes: SLCO1B3 or SLCO1B1
   Evidence: PMID 19131563

493. Taurodeoxycholic acid 3-sulfate transport via bicarbonate countertransport
   HCO3- [cytosol] + Taurodeoxycholic acid 3-sulfate [extracellular] <=> HCO3- [extracellular] + Taurodeoxycholic acid 3-sulfate [cytosol]
   Genes: SLCO1B3 or SLCO1B1
   Evidence: PMID 19131563

494. taurohyocholic acid transport via bicarbonate countertransport
   HCO3- [cytosol] + Taurohyocholic acid; N-(3alpha,6alpha,7alpha-Trihydroxy-5beta-cholan-24-oyl)taurine [extracellular] <=> HCO3- [extracellular] + Taurohyocholic acid; N-(3alpha,6alpha,7alpha-Trihydroxy-5beta-cholan-24-oyl)taurine [cytosol]
   Genes: SLCO1B3 or SLCO1B1 or SLC51A or SLC51B
   Evidence: PMID 25210150, 26579438

495. Tauroursodeoxycholic acid 3-sulfate transport via bicarbonate countertransport
   HCO3- [cytosol] + Tauroursodeoxycholic acid 3-sulfate [extracellular] <=> HCO3- [extracellular] + Tauroursodeoxycholic acid 3-sulfate [cytosol]
   Genes: SLCO1B3 or SLCO1B1
   Evidence: PMID 19131563

496. Ursocholic acid transport via bicarbonate countertransport
   HCO3- [cytosol] + Ursocholic acid; 3alpha,7beta,12alpha-Trihydroxy-5beta-cholan-24-oic acid; 3alpha,7beta,12alpha-Trihydroxy-5beta-cholanic acid; 7beta-Hydroxyisocholic acid; 7-Epicholic acid [extracellular] <=> HCO3- [extracellular] + Ursocholic acid; 3alpha,7beta,12alpha-Trihydroxy-5beta-cholan-24-oic acid; 3alpha,7beta,12alpha-Trihydroxy-5beta-cholanic acid; 7beta-Hydroxyisocholic acid; 7-Epicholic acid [cytosol]
   Genes: SLCO1B3 or SLCO1B1 or SLC51A or SLC51B
   Evidence: PMID 25210150, 26579438

497. Ursodeoxycholic acid 3-sulfate transport via bicarbonate countertransport
   HCO3- [cytosol] + Ursodeoxycholic acid 3-sulfate [extracellular] <=> HCO3- [extracellular] + Ursodeoxycholic acid 3-sulfate [cytosol]
   Genes: SLCO1B3 or SLCO1B1
   Evidence: PMID 19131563

498. Ursodeoxycholic acid transport via bicarbonate countertransport
   HCO3- [cytosol] + ursodeoxycholate [extracellular] <=> HCO3- [extracellular] + ursodeoxycholate [cytosol]
   Genes: SLCO1B3 or SLCO1B1 or SLC51A or SLC51B
   Evidence: PMID 25210150, 26579438

499. Transport of Bile Acid, Ursodeoxycholate, Active Transport
   ATP [cytosol] + H2O [cytosol] + ursodeoxycholate [cytosol] => ADP [cytosol] + H+ [cytosol] + Pi [cytosol] + ursodeoxycholate [extracellular]
   Genes: ABCC2 or ABCB11 or ABCC3 or ABCC4 or ENSG00000276582
   Evidence: PMID 19498215

500. Ursodeoxycholic acid transport via sodium cotransport
   2 Na+ [extracellular] + ursodeoxycholate [extracellular] => 2 Na+ [cytosol] + ursodeoxycholate [cytosol]
   Genes: SLC10A1 or SLC10A2
   Evidence: PMID 25210150, 26579438

501. Ursodeoxycholic acid 3-sulfate ABC bile acid transporter
   ATP [cytosol] + H2O [cytosol] + Ursodeoxycholic acid 3-sulfate [cytosol] => ADP [cytosol] + H+ [cytosol] + Pi [cytosol] + Ursodeoxycholic acid 3-sulfate [extracellular]
   Genes: ABCC2 or ABCC3 or ABCG2 or ABCC4
   Evidence: PMID 19131563, 25210150

502. Ursocholic acid ABC bile acid transporter
   ATP [cytosol] + H2O [cytosol] + Ursocholic acid; 3alpha,7beta,12alpha-Trihydroxy-5beta-cholan-24-oic acid; 3alpha,7beta,12alpha-Trihydroxy-5beta-cholanic acid; 7beta-Hydroxyisocholic acid; 7-Epicholic acid [cytosol] => ADP [cytosol] + H+ [cytosol] + Pi [cytosol] + Ursocholic acid; 3alpha,7beta,12alpha-Trihydroxy-5beta-cholan-24-oic acid; 3alpha,7beta,12alpha-Trihydroxy-5beta-cholanic acid; 7beta-Hydroxyisocholic acid; 7-Epicholic acid [extracellular]
   Genes: ABCC2 or ABCB11 or ABCC3 or ABCC4 or ENSG00000276582
   Evidence: PMID 25210150, 26579438, 23506869

503. Ursocholic acid transport via sodium cotransport
   2 Na+ [extracellular] + Ursocholic acid; 3alpha,7beta,12alpha-Trihydroxy-5beta-cholan-24-oic acid; 3alpha,7beta,12alpha-Trihydroxy-5beta-cholanic acid; 7beta-Hydroxyisocholic acid; 7-Epicholic acid [extracellular] => 2 Na+ [cytosol] + Ursocholic acid; 3alpha,7beta,12alpha-Trihydroxy-5beta-cholan-24-oic acid; 3alpha,7beta,12alpha-Trihydroxy-5beta-cholanic acid; 7beta-Hydroxyisocholic acid; 7-Epicholic acid [cytosol]
   Genes: SLC10A1 or SLC10A2
   Evidence: PMID 25210150, 26579438

504. Tauroursodeoxycholic acid 3-sulfate ABC bile acid transporter
   ATP [cytosol] + H2O [cytosol] + Tauroursodeoxycholic acid 3-sulfate [cytosol] => ADP [cytosol] + H+ [cytosol] + Pi [cytosol] + Tauroursodeoxycholic acid 3-sulfate [extracellular]
   Genes: ABCC2 or ABCC3 or ABCG2 or ABCC4
   Evidence: PMID 19131563, 25210150

505. taurohyocholic acid ABC bile acid transporter
   ATP [cytosol] + H2O [cytosol] + Taurohyocholic acid; N-(3alpha,6alpha,7alpha-Trihydroxy-5beta-cholan-24-oyl)taurine [cytosol] => ADP [cytosol] + H+ [cytosol] + Pi [cytosol] + Taurohyocholic acid; N-(3alpha,6alpha,7alpha-Trihydroxy-5beta-cholan-24-oyl)taurine [extracellular]
   Genes: ABCC2 or ABCB11 or ABCC3 or ENSG00000276582
   Evidence: PMID 25210150, 26579438

506. taurohyocholic acid transport via sodium cotransport
   2 Na+ [extracellular] + Taurohyocholic acid; N-(3alpha,6alpha,7alpha-Trihydroxy-5beta-cholan-24-oyl)taurine [extracellular] => 2 Na+ [cytosol] + Taurohyocholic acid; N-(3alpha,6alpha,7alpha-Trihydroxy-5beta-cholan-24-oyl)taurine [cytosol]
   Genes: SLC10A1 or SLC10A2
   Evidence: PMID 25210150, 26579438

507. Taurodeoxycholic acid 3-sulfate ABC bile acid transporter
   ATP [cytosol] + H2O [cytosol] + Taurodeoxycholic acid 3-sulfate [cytosol] => ADP [cytosol] + H+ [cytosol] + Pi [cytosol] + Taurodeoxycholic acid 3-sulfate [extracellular]
   Genes: ABCC2 or ABCC3 or ABCG2 or ABCC4
   Evidence: PMID 19131563, 25210150

508. Taurochenodeoxycholic acid 3-sulfate ABC bile acid transporter
   ATP [cytosol] + H2O [cytosol] + Taurochenodeoxycholic acid 3-sulfate [cytosol] => ADP [cytosol] + H+ [cytosol] + Pi [cytosol] + Taurochenodeoxycholic acid 3-sulfate [extracellular]
   Genes: ABCC2 or ABCC3 or ABCG2 or ABCC4
   Evidence: PMID 19131563, 25210150

509. Taurocholic acid 3-sulfate ABC bile acid transporter
   ATP [cytosol] + H2O [cytosol] + Taurocholic acid 3-sulfate [cytosol] => ADP [cytosol] + H+ [cytosol] + Pi [cytosol] + Taurocholic acid 3-sulfate [extracellular]
   Genes: ABCC2 or ABCC3 or ABCG2 or ABCC4
   Evidence: PMID 19131563, 25210150

510. Transport of Bile Acid, Sulfochenodeoxycholate, Active Transport
   ATP [cytosol] + H2O [cytosol] + sulfochenodeoxycholate [cytosol] => ADP [cytosol] + H+ [cytosol] + Pi [cytosol] + sulfochenodeoxycholate [extracellular]
   Genes: ABCC2 or ABCC3 or ABCG2 or ABCC4
   Evidence: PMID 19498215

511. HMR_5439
   2 Na+ [extracellular] + sulfochenodeoxycholate [extracellular] => 2 Na+ [cytosol] + sulfochenodeoxycholate [cytosol]
   Genes: SLC10A1 or SLC10A2
   Evidence: PMID 11076396, 11819755, 17404808, 6384004

512. HMR_6055
   thyroxine [cytosol] <=> thyroxine [extracellular]
   Genes: SLCO4A1 or SLCO1B1 or SLCO1C1 or SLC16A2 or SLCO3A1
   Evidence: PMID 12883891, 12856180, 11023036, 1554704, 18021224, 4553030, 793184, 8725559, 8781017, 12739169

513. HMR_6098
   HCO3- [cytosol] + triiodothyronine [extracellular] => HCO3- [extracellular] + triiodothyronine [cytosol]
   Genes: SLCO1A2 or SLCO4A1 or SLCO1B3 or SLCO1B1 or SLCO1C1

514. HMR_6056
   triiodothyronine [cytosol] <=> triiodothyronine [extracellular]
   Genes: SLC16A2
   Evidence: PMID 12883891, 12856180, 11023036, 1554704, 18021224, 4553030, 793184, 8725559, 8781017, 12739169

515. HMR_6797
   triiodothyronine [cytosol] <=> triiodothyronine [endoplasmic reticulum]

516. HMR_6101
   HCO3- [cytosol] + prostaglandin E2 [extracellular] => HCO3- [extracellular] + prostaglandin E2 [cytosol]
   Genes: SLCO1A2 or SLCO4A1 or SLCO2A1 or SLCO3A1

517. HMR_8935
   ATP [cytosol] + H2O [cytosol] + prostaglandin E2 [cytosol] => ADP [cytosol] + Pi [cytosol] + prostaglandin E2 [extracellular]
   Genes: ABCC4

518. HMR_6246
   prostaglandin E2 [extracellular] => prostaglandin E2 [cytosol]
   Genes: SLC22A2 or SLC22A3 or SLCO2A1 or SLC22A1 or SLCO3A1
   Evidence: PMID 12883891, 12856180, 11023036, 1554704, 18021224, 4553030, 793184, 8725559, 8781017, 12739169

519. Prostaglandine E2 Transport (ATP-Dependent)
   ATP [cytosol] + H2O [cytosol] + prostaglandin E2 [cytosol] => ADP [cytosol] + H+ [cytosol] + Pi [cytosol] + prostaglandin E2 [extracellular]
   Genes: ABCC4
   Evidence: PMID 11447229, 12637526, 12835412

520. Transport of Prostaglandin E2, Endoplasmatic Reticulum, EC 6.2.1.2
   prostaglandin E2 [endoplasmic reticulum] <=> prostaglandin E2 [cytosol]

521. Transport of Prostaglandin E2, Mitochondrial
   prostaglandin E2 [mitochondria] <=> prostaglandin E2 [cytosol]

522. HMR_6525
   chloride [extracellular] + HCO3- [cytosol] => chloride [cytosol] + HCO3- [extracellular]
   Genes: SLC4A1 or CELSR3 or SLC26A4 or SLC26A3 or SLC4A9 or SLC4A3 or SLC4A2

523. HMR_6532
   2 chloride [extracellular] + HCO3- [cytosol] => 2 chloride [cytosol] + HCO3- [extracellular]
   Genes: SLC4A8 or SLC4A10 or SLC26A6

524. HMR_6534
   chloride [extracellular] + 2 HCO3- [cytosol] => chloride [cytosol] + 2 HCO3- [extracellular]
   Genes: SLC26A8 or SLC26A7 or SLC26A2 or SLC26A9

525. HMR_7651
   estradiol-17beta 3-glucuronide [extracellular] + HCO3- [cytosol] => estradiol-17beta 3-glucuronide [cytosol] + HCO3- [extracellular]
   Genes: SLCO1A2 or SLCO4A1 or SLCO1B3 or SLCO1B1 or SLCO1C1

526. HMR_7650
   ATP [cytosol] + estradiol-17beta 3-glucuronide [cytosol] + H2O [cytosol] => ADP [cytosol] + estradiol-17beta 3-glucuronide [extracellular] + Pi [cytosol]
   Genes: ABCC4

527. 17Beta-Estradiol 3-Glucosiduronic Acid Transport by ABCa8
   ATP [cytosol] + estradiol-17beta 3-glucuronide [extracellular] + H2O [cytosol] => ADP [cytosol] + estradiol-17beta 3-glucuronide [cytosol] + H+ [cytosol] + Pi [cytosol]
   Genes: ABCA8

528. HMR_7649
   estradiol-17beta 3-glucuronide [cytosol] <=> estradiol-17beta 3-glucuronide [endoplasmic reticulum]
   Genes: SLCO1A2 or SLCO4A1 or SLCO1B3 or SLCO1B1 or SLCO1C1

529. 17-Beta-D-Glucuronide Transport (ATP-Dependent)
   ATP [cytosol] + estradiol-17beta 3-glucuronide [cytosol] + H2O [cytosol] => ADP [cytosol] + estradiol-17beta 3-glucuronide [extracellular] + H+ [cytosol] + Pi [cytosol]
   Genes: ABCC4
   Evidence: PMID 11447229, 12637526, 12835412

530. HMR_8076
   2 HCO3- [cytosol] + Na+ [cytosol] => 2 HCO3- [extracellular] + Na+ [extracellular]
   Genes: SLC4A7 or SLC4A4 or SLC4A9 or SLC4A5

531. HMR_8077
   3 HCO3- [cytosol] + Na+ [cytosol] => 3 HCO3- [extracellular] + Na+ [extracellular]
   Genes: SLC4A7 or SLC4A4 or SLC4A9 or SLC4A5

532. HMR_8551
   HCO3- [cytosol] + leukotriene C4 [extracellular] => HCO3- [extracellular] + leukotriene C4 [cytosol]
   Genes: SLCO1B3 or SLCO1B1

533. HMR_1082
   leukotriene C4 [cytosol] => leukotriene C4 [extracellular]
   Genes: ABCC1 or ENSG00000278183
   Evidence: PMID 2753893, 10064732

534. Leukotriene Transport by ABCa8
   ATP [cytosol] + H2O [cytosol] + leukotriene C4 [extracellular] => ADP [cytosol] + H+ [cytosol] + leukotriene C4 [cytosol] + Pi [cytosol]
   Genes: ABCA8

535. HMR_8635
   bilirubin [extracellular] + HCO3- [cytosol] => bilirubin [cytosol] + HCO3- [extracellular]
   Genes: SLCO1B1

536. HMR_8879
   glycocholate [extracellular] + HCO3- [cytosol] => glycocholate [cytosol] + HCO3- [extracellular]
   Genes: SLCO1A2 or SLCO1B3 or SLCO1B1

537. HMR_1851
   2 ATP [cytosol] + glycocholate [cytosol] + 2 H2O [cytosol] => 2 ADP [cytosol] + glycocholate [extracellular] + 2 Pi [cytosol]
   Evidence: PMID 14716480, 15209530, 15297262, 1599411, 17416343, 9068608

538. HMR_1852
   glycocholate [cytosol] + lepidimoide [cytosol] <=> glycocholate [extracellular] + lepidimoide [extracellular]
   Genes: SLC10A1
   Evidence: PMID 15975683

539. Bile Acid Intracellular Transport, EC 2.4.1.88
   glycocholate [extracellular] <=> glycocholate [cytosol]

540. Bile Acid Intracellular Transport
   glycocholate [peroxisome] <=> glycocholate [cytosol]

541. ABC Bile Acid Transporter
   ATP [cytosol] + glycocholate [cytosol] + H2O [cytosol] => ADP [cytosol] + glycocholate [extracellular] + H+ [cytosol] + Pi [cytosol]
   Genes: ABCB11 or ABCC3 or ABCC11 or ENSG00000276582
   Evidence: PMID 9738950, 9806540, 9813153

542. HMR_1859
   glycochenodeoxycholate [cytosol] + lepidimoide [cytosol] <=> glycochenodeoxycholate [extracellular] + lepidimoide [extracellular]

543. Bile Acid Intracellular Transport, EC 1.14.19.1
   glycochenodeoxycholate [extracellular] <=> glycochenodeoxycholate [cytosol]

544. HMR_1858
   2 ATP [cytosol] + glycochenodeoxycholate [cytosol] + 2 H2O [cytosol] => 2 ADP [cytosol] + glycochenodeoxycholate [extracellular] + 2 Pi [cytosol]
   Evidence: PMID 14716480, 15209530, 15297262, 1599411, 17416343, 9068608

545. Bile Acid Intracellular Transport, EC 1.14.19.1
   glycochenodeoxycholate [peroxisome] <=> glycochenodeoxycholate [cytosol]

546. ATP-Binding Cassette (ABC) Tcdb:3.A.1.201.2
   ATP [cytosol] + glycochenodeoxycholate [cytosol] + H2O [cytosol] => ADP [cytosol] + glycochenodeoxycholate [extracellular] + H+ [cytosol] + Pi [cytosol]
   Genes: ABCB11 or ENSG00000276582
   Evidence: PMID 14716480, 15209530, 15297262, 1599411, 17416343, 9068608

547. HMR_8932
   HCO3- [cytosol] + prostaglandin D2 [extracellular] => HCO3- [extracellular] + prostaglandin D2 [cytosol]
   Genes: SLCO2A1

548. HMR 1331
   prostaglandin D2 [cytosol] <=> prostaglandin D2 [endoplasmic reticulum]

549. HMR_8933
   HCO3- [cytosol] + prostaglandin E1 [extracellular] => HCO3- [extracellular] + prostaglandin E1 [cytosol]
   Genes: SLCO2A1

550. HMR_8934
   ATP [cytosol] + H2O [cytosol] + prostaglandin E1 [cytosol] => ADP [cytosol] + Pi [cytosol] + prostaglandin E1 [extracellular]
   Genes: ABCC4

551. HMR_6268
   prostaglandin E1 [extracellular] => prostaglandin E1 [cytosol]
   Genes: SLCO2A1 or SLCO3A1
   Evidence: PMID 12883891, 12856180, 11023036, 1554704, 18021224, 4553030, 793184, 8725559, 8781017, 12739169

552. Prostaglandine E1 Transport (ATP-Dependent), EC 2.8.2.2
   ATP [cytosol] + H2O [cytosol] + prostaglandin E1 [cytosol] => ADP [cytosol] + H+ [cytosol] + Pi [cytosol] + prostaglandin E1 [extracellular]
   Genes: ABCC4
   Evidence: PMID 11447229, 12637526, 12835412

553. HMR_8936
   HCO3- [cytosol] + prostaglandin H2 [extracellular] => HCO3- [extracellular] + prostaglandin H2 [cytosol]
   Genes: SLCO2A1

554. HMR_6273
   prostaglandin H2 [cytosol] <=> prostaglandin H2 [extracellular]
   Genes: SLC22A10
   Evidence: PMID 12883891, 12856180, 11023036, 1554704, 18021224, 4553030, 793184, 8725559, 8781017, 12739169

555. HMR 1311
   prostaglandin H2 [cytosol] <=> prostaglandin H2 [endoplasmic reticulum]

556. HMR_8937
   HCO3- [cytosol] + prostaglandin I2 [extracellular] => HCO3- [extracellular] + prostaglandin I2 [cytosol]

557. HMR_6274
   prostaglandin I2 [cytosol] <=> prostaglandin I2 [extracellular]
   Genes: SLC22A10
   Evidence: PMID 12883891, 12856180, 11023036, 1554704, 18021224, 4553030, 793184, 8725559, 8781017, 12739169

558. HMR_1309
   prostaglandin I2 [cytosol] <=> prostaglandin I2 [endoplasmic reticulum]

559. Formation of Prostaglandin I2
   prostaglandin I2 <=> 15-Keto-Prostaglandin F2A  (cytosol)
   Evidence: PMID 21962087

560. Transport of 15-Keto-Prostaglandin F2A, Lactate Antiport, EC 3.1.1.4
   L-lactate [extracellular] + 15-Keto-Prostaglandin F2A [cytosol] <=> L-lactate [cytosol] + 15-Keto-Prostaglandin F2A [extracellular]
   Evidence: PMID 11997326

561. HMR_6018
   L-lactate [cytosol] + pyruvate [extracellular] <=> L-lactate [extracellular] + pyruvate [cytosol]
   Genes: SLC16A8 or SLC16A6 or SLC16A7 or SLC16A3 or SLC16A1 or SLC16A4 or SLC16A5 or ENSG00000281917
   Evidence: PMID 12739169

562. HMR_5998
   H+ [extracellular] + L-lactate [extracellular] => H+ [cytosol] + L-lactate [cytosol]
   Genes: SLC16A8 or SLC16A6 or SLC16A7 or SLC16A3 or SLC16A1 or SLC16A4 or SLC16A5 or ENSG00000281917
   Evidence: PMID 12739169, 18305372

563. HMR_6033
   acetate [extracellular] + L-lactate [cytosol] <=> acetate [cytosol] + L-lactate [extracellular]
   Genes: SLC16A8 or SLC16A6 or SLC16A7 or SLC16A3 or SLC16A1 or SLC16A4 or SLC16A5 or ENSG00000281917
   Evidence: PMID 12739169

564. HMR_6015
   acetate [cytosol] + pyruvate [extracellular] <=> acetate [extracellular] + pyruvate [cytosol]
   Genes: SLC16A8 or SLC16A6 or SLC16A7 or SLC16A3 or SLC16A1 or SLC16A4 or SLC16A5 or ENSG00000281917
   Evidence: PMID 12739169

565. HMR_4935
   acetate [extracellular] + H+ [extracellular] => acetate [cytosol] + H+ [cytosol]
   Genes: SLC16A8 or SLC16A6 or SLC16A7 or SLC16A3 or SLC16A1 or SLC16A4 or SLC16A5 or ENSG00000281917
   Evidence: PMID 12107270, 12739169, 12829793, 17173541, 17245649, 18305372, 18375207, 8476015, 8557697, 9651205, 9786900

566. HMR_6031
   acetate [cytosol] + formate [extracellular] <=> acetate [extracellular] + formate [cytosol]
   Genes: SLC16A8 or SLC16A6 or SLC16A7 or SLC16A3 or SLC16A1 or SLC16A4 or SLC16A5 or ENSG00000281917
   Evidence: PMID 12739169

567. HMR_6032
   acetate [cytosol] + propanoate [extracellular] <=> acetate [extracellular] + propanoate [cytosol]
   Genes: SLC16A8 or SLC16A6 or SLC16A7 or SLC16A3 or SLC16A1 or SLC16A4 or SLC16A5 or ENSG00000281917
   Evidence: PMID 12739169

568. HMR_6034
   acetate [cytosol] + butyrate [extracellular] <=> acetate [extracellular] + butyrate [cytosol]
   Genes: SLC16A8 or SLC16A6 or SLC16A7 or SLC16A3 or SLC16A1 or SLC16A4 or SLC16A5 or ENSG00000281917
   Evidence: PMID 12739169

569. HMR_6035
   acetate [cytosol] + retinoate [extracellular] <=> acetate [extracellular] + retinoate [cytosol]
   Genes: SLC16A8 or SLC16A6 or SLC16A7 or SLC16A3 or SLC16A1 or SLC16A4 or SLC16A5 or ENSG00000281917
   Evidence: PMID 12739169

570. HMR_6020
   pyruvate [cytosol] + retinoate [extracellular] <=> pyruvate [extracellular] + retinoate [cytosol]
   Genes: SLC16A8 or SLC16A6 or SLC16A7 or SLC16A3 or SLC16A1 or SLC16A4 or SLC16A5 or ENSG00000281917
   Evidence: PMID 12739169

571. HMR_4928
   H+ [extracellular] + pyruvate [extracellular] => H+ [cytosol] + pyruvate [cytosol]
   Genes: SLC16A8 or SLC16A6 or SLC16A7 or SLC16A3 or SLC16A1 or SLC16A4 or SLC16A5 or ENSG00000281917
   Evidence: PMID 12739169, 18305372

572. HMR_6016
   formate [cytosol] + pyruvate [extracellular] <=> formate [extracellular] + pyruvate [cytosol]
   Genes: SLC16A8 or SLC16A6 or SLC16A7 or SLC16A3 or SLC16A1 or SLC16A4 or SLC16A5 or ENSG00000281917
   Evidence: PMID 12739169

573. HMR_6037
   formate [cytosol] + propanoate [extracellular] <=> formate [extracellular] + propanoate [cytosol]
   Genes: SLC16A8 or SLC16A6 or SLC16A7 or SLC16A3 or SLC16A1 or SLC16A4 or SLC16A5 or ENSG00000281917
   Evidence: PMID 12739169

574. HMR_6038
   formate [extracellular] + L-lactate [cytosol] <=> formate [cytosol] + L-lactate [extracellular]
   Genes: SLC16A8 or SLC16A6 or SLC16A7 or SLC16A3 or SLC16A1 or SLC16A4 or SLC16A5 or ENSG00000281917
   Evidence: PMID 12739169

575. HMR_6039
   butyrate [cytosol] + formate [extracellular] <=> butyrate [extracellular] + formate [cytosol]
   Genes: SLC16A8 or SLC16A6 or SLC16A7 or SLC16A3 or SLC16A1 or SLC16A4 or SLC16A5 or ENSG00000281917
   Evidence: PMID 12739169

576. HMR_6043
   butyrate [cytosol] + propanoate [extracellular] <=> butyrate [extracellular] + propanoate [cytosol]
   Genes: SLC16A8 or SLC16A6 or SLC16A7 or SLC16A3 or SLC16A1 or SLC16A4 or SLC16A5 or ENSG00000281917
   Evidence: PMID 12739169

577. HMR_6048
   butyrate [extracellular] + L-lactate [cytosol] <=> butyrate [cytosol] + L-lactate [extracellular]
   Genes: SLC16A8 or SLC16A6 or SLC16A7 or SLC16A3 or SLC16A1 or SLC16A4 or SLC16A5 or ENSG00000281917
   Evidence: PMID 12739169

578. HMR_6051
   butyrate [cytosol] + retinoate [extracellular] <=> butyrate [extracellular] + retinoate [cytosol]
   Genes: SLC16A8 or SLC16A6 or SLC16A7 or SLC16A3 or SLC16A1 or SLC16A4 or SLC16A5 or ENSG00000281917
   Evidence: PMID 12739169

579. Butyrate Transport by Smct1
   butyrate [extracellular] + Na+ [extracellular] <=> butyrate [cytosol] + Na+ [cytosol]
   Genes: SLC5A8 or ENSG00000262217

580. Butyrate Mitochondrial Transport via Proton Symport, Reversible
   butyrate [cytosol] + H+ [cytosol] <=> H+ [mitochondria] + butyrate [mitochondria]
   Genes: SLC16A1 or ENSG00000281917

581. Butyrate Transport via Proton Symport, Reversible
   butyrate [extracellular] + H+ [extracellular] <=> butyrate [cytosol] + H+ [cytosol]
   Genes: SLC16A1 or ENSG00000281917
   Evidence: PMID 10510291, 11827462, 12739169, 7835905, 8476015, 9508842, 9649795, 9824713

582. HMR_6040
   formate [cytosol] + retinoate [extracellular] <=> formate [extracellular] + retinoate [cytosol]
   Genes: SLC16A8 or SLC16A6 or SLC16A7 or SLC16A3 or SLC16A1 or SLC16A4 or SLC16A5 or ENSG00000281917
   Evidence: PMID 12739169

583. HMR_6044
   propanoate [cytosol] + retinoate [extracellular] <=> propanoate [extracellular] + retinoate [cytosol]
   Genes: SLC16A8 or SLC16A6 or SLC16A7 or SLC16A3 or SLC16A1 or SLC16A4 or SLC16A5 or ENSG00000281917
   Evidence: PMID 12739169

584. HMR_6017
   propanoate [cytosol] + pyruvate [extracellular] <=> propanoate [extracellular] + pyruvate [cytosol]
   Genes: SLC16A8 or SLC16A6 or SLC16A7 or SLC16A3 or SLC16A1 or SLC16A4 or SLC16A5 or ENSG00000281917
   Evidence: PMID 12739169

585. HMR_6042
   L-lactate [cytosol] + propanoate [extracellular] <=> L-lactate [extracellular] + propanoate [cytosol]
   Genes: SLC16A8 or SLC16A6 or SLC16A7 or SLC16A3 or SLC16A1 or SLC16A4 or SLC16A5 or ENSG00000281917
   Evidence: PMID 12739169

586. HMR_6049
   L-lactate [cytosol] + retinoate [extracellular] <=> L-lactate [extracellular] + retinoate [cytosol]
   Genes: SLC16A8 or SLC16A6 or SLC16A7 or SLC16A3 or SLC16A1 or SLC16A4 or SLC16A5 or ENSG00000281917
   Evidence: PMID 12739169

587. HMR_8515
   L-lactate [extracellular] + Na+ [extracellular] => L-lactate [cytosol] + Na+ [cytosol]
   Genes: SLC5A8 or ENSG00000262217

588. HMR 9622
   L-lactate [cytosol] + urate [extracellular] => L-lactate [extracellular] + urate [cytosol]
   Genes: SLC22A12

589. Transport of Prostaglandin A2, Lactate Antiport
   L-lactate [extracellular] + prostaglandin A2 [cytosol] <=> L-lactate [cytosol] + prostaglandin A2 [extracellular]
   Evidence: PMID 11997326

590. HMR_5411
   H+ [cytosol] + L-lactate [cytosol] <=> H+ [mitochondria] + L-lactate [mitochondria]
   Genes: SLC16A1 or ENSG00000281917
   Evidence: PMID 12811560, 18305372

591. HMR_3007
   H+ [cytosol] + L-lactate [cytosol] <=> H+ [peroxisome] + L-lactate [peroxisome]
   Genes: SLC16A1 or ENSG00000281917
   Evidence: PMID 12739169, 18305372

592. Lactate Transport
   L-lactate [peroxisome] => L-lactate [cytosol]

593. Transport of L-Lactate via Diffusion, Mitochondrial, EC 2.3.1.21
   L-lactate [cytosol] => L-lactate [mitochondria]
   Genes: AQP9
   Evidence: PMID 12096044, 16126913, 9733774

594. Transport of Prostaglandin J2, Lactate Antiport
   L-lactate [extracellular] + prostaglandin J2 [cytosol] <=> L-lactate [cytosol] + prostaglandin J2 [extracellular]
   Evidence: PMID 11997326

595. Transport of Prostaglandin E3, Lactate Antiport
   L-lactate [extracellular] + prostaglandin E3 [cytosol] <=> L-lactate [cytosol] + prostaglandin E3 [extracellular]
   Evidence: PMID 11997326

596. Transport of 6-Oxo-Prostaglandin F1Alpha, Lactate Antiport
   6-oxo-prostaglandin F1alpha [cytosol] + L-lactate [extracellular] <=> L-lactate [cytosol] + 6-oxo-prostaglandin F1alpha [extracellular]
   Evidence: PMID 11997326

597. Transport of 15-Deoxy-Pgd2, Antiport with Lactate
   15-deoxy-PGD2 [cytosol] + L-lactate [extracellular] <=> L-lactate [cytosol] + 15-deoxy-PGD2 [extracellular]
   Evidence: PMID 11997326

598. HMR_6269
   prostaglandin E3 [cytosol] <=> prostaglandin E3 [extracellular]
   Evidence: PMID 12883891, 12856180, 11023036, 1554704, 18021224, 4553030, 793184, 8725559, 8781017, 12739169

599. Transport of Prostaglandin J2, Diffusion
   prostaglandin J2 [cytosol] <=> prostaglandin J2 [extracellular]

600. HMR_6260
   prostaglandin A2 [cytosol] <=> prostaglandin A2 [extracellular]
   Evidence: PMID 12883891, 12856180, 11023036, 1554704, 18021224, 4553030, 793184, 8725559, 8781017, 12739169

601. HMR_5446
   ATP [cytosol] + H2O [cytosol] + urate [cytosol] => ADP [cytosol] + Pi [cytosol] + urate [extracellular]
   Genes: ABCC4
   Evidence: PMID 16586096

602. HMR_9198
   urate [extracellular] => urate [cytosol]
   Genes: SLC2A9

603. ATP-Binding Cassette (ABC) Tcdb:3.A.1.208.7, EC 2.3.1.86
   ATP [cytosol] + H2O [cytosol] + urate [cytosol] => ADP [cytosol] + H+ [cytosol] + Pi [cytosol] + urate [extracellular]
   Genes: ABCC4
   Evidence: PMID 16586096

604. HMR_8721
   retinoate [cytosol] <=> retinoate [extracellular]

605. HMR_8722
   retinoate [cytosol] => retinoate [endoplasmic reticulum]

606. Retinoate Transport, Nuclear, EC 1.5.1.12
   retinoate [cytosol] <=> retinoate [nucleus]
   Evidence: PMID 1503811

607. Propionate Transport, Diffusion
   propanoate [cytosol] => propanoate [mitochondria]
   Evidence: PMID 8135845

608. Propionate Transport by Smct1
   Na+ [extracellular] + propanoate [extracellular] <=> Na+ [cytosol] + propanoate [cytosol]
   Genes: SLC5A8 or ENSG00000262217

609. Propionate Transport, Diffusion
   propanoate [extracellular] => propanoate [cytosol]
   Evidence: PMID 8135845

610. HMR_4926
   H+ [cytosol] + pyruvate [cytosol] => H+ [mitochondria] + pyruvate [mitochondria]
   Genes: MPC1 or MPC2 or MPC1L
   Evidence: PMID 12739169, 18305372

611. HMR_5426
   acetoacetate [cytosol] + pyruvate [mitochondria] <=> acetoacetate [mitochondria] + pyruvate [cytosol]

612. HMR_4930
   H+ [cytosol] + pyruvate [cytosol] <=> H+ [peroxisome] + pyruvate [peroxisome]
   Genes: SLC16A8 or SLC16A6 or SLC16A7 or SLC16A3 or SLC16A1 or SLC16A4 or SLC16A5 or ENSG00000281917
   Evidence: PMID 12739169, 18305372

613. Pyruvate Transport by Smct1
   Na+ [extracellular] + pyruvate [extracellular] <=> Na+ [cytosol] + pyruvate [cytosol]
   Genes: SLC5A8 or ENSG00000262217

614. HMR_6529
   chloride [extracellular] + 2 formate [cytosol] => chloride [cytosol] + 2 formate [extracellular]
   Genes: SLC26A4

615. HMR_8670
   2 chloride [extracellular] + formate [cytosol] => 2 chloride [cytosol] + formate [extracellular]
   Genes: SLC26A6

616. HMR_4944
   formate [cytosol] <=> formate [mitochondria]
   Genes: SLC19A1
   Evidence: PMID 11300510, 16171773, 18288723, 3768436, 911815

617. HMR_8871
   formate [cytosol] <=> formate [nucleus]

618. HMR_4942
   formate [cytosol] <=> formate [endoplasmic reticulum]
   Genes: SLC19A1
   Evidence: PMID 11300510, 16171773, 18288723, 3768436, 911815

619. HMR_5292
   acetate [cytosol] <=> acetate [mitochondria]
   Genes: SLC16A12 or SLC16A9 or SLC16A13
   Evidence: PMID 11004451, 911815

620. Acetate Mitochondrial Transport via Proton Symport, EC 2.1.1.4
   acetate [cytosol] + H+ [cytosol] <=> acetate [mitochondria] + H+ [mitochondria]
   Evidence: PMID 10198029, 15755952

621. HMR_9679
   acetate [peroxisome] <=> acetate [cytosol]

622. HMR_8496
   acetate [cytosol] <=> acetate [Golgi apparatus]
   Genes: SLC16A12 or SLC16A9 or SLC16A13

623. Free Diffusion
   HCO3- [cytosol] <=> HCO3- [mitochondria]
   Evidence: PMID 911815

624. Resistance-Nodulation-Cell Division (Rnd) Tcdb:2.A.60.1.14
   glutathionyl-leukotriene C4 [cytosol] + HCO3- [cytosol] + Chenodeoxycholate [extracellular] => glutathionyl-leukotriene C4 [extracellular] + HCO3- [extracellular] + Chenodeoxycholate [cytosol]
   Genes: SLCO1A2
   Evidence: PMID 11076394, 11076396, 14579113

625. ATP-Binding Cassette (ABC) Tcdb:3.A.1.208.2
   ATP [cytosol] + H2O [cytosol] + Chenodeoxycholate [cytosol] => ADP [cytosol] + H+ [cytosol] + Pi [cytosol] + Chenodeoxycholate [extracellular]
   Genes: ABCC2
   Evidence: PMID 14716480, 15209530, 15297262

626. Glycoside-Pentoside-Hexuronide (Gph):Cation Symporter Tcdb:2.A.28.1.1
   2 Na+ [extracellular] + Chenodeoxycholate [extracellular] => 2 Na+ [cytosol] + Chenodeoxycholate [cytosol]
   Genes: SLC10A1
   Evidence: PMID 11076396, 11819755, 17404808, 6384004

627. Facilitated Diffusion
   Chenodeoxycholate [cytosol] <=> Chenodeoxycholate [endoplasmic reticulum]
   Evidence: PMID 15975683

628. Formation of Sulfochenodeoxycholate
   PAPS + Chenodeoxycholate => H+ + PAP + sulfochenodeoxycholate  (cytosol)
   Genes: SULT2A1
   Evidence: PMID 19131563, 16949895

629. Resistance-Nodulation-Cell Division (Rnd) Tcdb:2.A.60.1.14
   HCO3- [cytosol] + S-glutathionyl-2-4-dinitrobenzene [cytosol] + Chenodeoxycholate [extracellular] => HCO3- [extracellular] + S-glutathionyl-2-4-dinitrobenzene [extracellular] + Chenodeoxycholate [cytosol]
   Genes: SLCO1A2
   Evidence: PMID 11076394, 11076396, 14579113

630. Resistance-Nodulation-Cell Division (Rnd) Tcdb:2.A.60.1.14
   HCO3- [cytosol] + S-glutathionyl-ethacrynic acid [cytosol] + Chenodeoxycholate [extracellular] => HCO3- [extracellular] + S-glutathionyl-ethacrynic acid [extracellular] + Chenodeoxycholate [cytosol]
   Genes: SLCO1A2
   Evidence: PMID 11076394, 11076396, 14579113

631. Resistance-Nodulation-Cell Division (Rnd) Tcdb:2.A.60.1.5
   HCO3- [cytosol] + S-glutathionyl-ethacrynic acid [cytosol] + 10-HETE [extracellular] => 10-HETE [cytosol] + HCO3- [extracellular] + S-glutathionyl-ethacrynic acid [extracellular]
   Genes: SLCO1B1
   Evidence: PMID 11076396, 14579113

632. Transport by OATP1B Carriers into Extracellular Space
   coproporphyrin I [extracellular] + HCO3- [cytosol] => coproporphyrin I [cytosol] + HCO3- [extracellular]
   Genes: SLCO1B3 or SLCO1B1
   Evidence: PMID 26383540

633. HMR_9649
   coproporphyrin I [cytosol] <=> coproporphyrin I [extracellular]

634. Transport by Atb Binding Cassette Transporter ABCc2 into Extracellular Space, EC 3.6.3.44
   ATP [cytosol] + coproporphyrin I [cytosol] + H2O [cytosol] => ADP [cytosol] + coproporphyrin I [extracellular] + H+ [cytosol] + Pi [cytosol]
   Genes: ABCC2
   Evidence: PMID 19656454

635. Transport by OATP1B Carriers into Extracellular Space, EC 3.6.3.44
   coproporphyrin III [extracellular] + HCO3- [cytosol] => coproporphyrin III [cytosol] + HCO3- [extracellular]
   Genes: SLCO1B3 or SLCO1B1 or SLCO2B1
   Evidence: PMID 26383540

636. HMR_9650
   coproporphyrin III [cytosol] <=> coproporphyrin III [extracellular]

637. Transport by Atb Binding Cassette Transporter ABCc2 into Extracellular Space
   ATP [cytosol] + coproporphyrin III [cytosol] + H2O [cytosol] => ADP [cytosol] + coproporphyrin III [extracellular] + H+ [cytosol] + Pi [cytosol]
   Genes: ABCC2 or ABCB6
   Evidence: PMID 19656454, 25573285

638. HMR_1913
   2 ATP [cytosol] + 2 H2O [cytosol] + sulfate [cytosol] => 2 ADP [cytosol] + 2 Pi [cytosol] + sulfate [extracellular]
   Evidence: PMID 15297262

639. HMR_7699
   2 Na+ [extracellular] + sulfate [extracellular] => 2 Na+ [cytosol] + sulfate [cytosol]
   Genes: SLC13A1 or SLC13A4

640. HMR_6530
   chloride [extracellular] + 2 sulfate [cytosol] => chloride [cytosol] + 2 sulfate [extracellular]
   Genes: SLC26A6

641. HMR_7700
   3 Na+ [extracellular] + sulfate [extracellular] => 3 Na+ [cytosol] + sulfate [cytosol]
   Genes: SLC13A1

642. HMR_4863
   succinate [cytosol] + sulfate [mitochondria] <=> succinate [mitochondria] + sulfate [cytosol]
   Genes: SLC25A10
   Evidence: PMID 14598172, 10585886, 4424886, 4441366, 5099217, 8329439

643. HMR_4854
   fumarate [cytosol] + succinate [mitochondria] <=> fumarate [mitochondria] + succinate [cytosol]
   Genes: SLC25A10
   Evidence: PMID 14598172, 17173541, 18406340, 10585886, 4424886, 4441366, 5099217, 8329439